Model Exported from COBRA Toolbox (emilpaulitz/PCM): MetaCyc:inosine-5'-phosphate biosynthesis II
Organism: an organism or community that the file does not name
8 reactions and 5 genes.

- 5-Aminoimidazole ribonucleotide + CO2, carbon dioxide + 0.209747 prot_G00468 → H+, proton + 5-amino-1-(5-phosphonato-D-ribosyl)imidazolium-4-carboxylate in the chloroplast. PIMCAR carboxy-lyase (EC 4.1.1.21), encoded by ATTul_0_2G36560. Rhea 10792, 10793; KEGG R04209; MetaNetX MNXR108735.
- H+, proton + 5-amino-1-(5-phosphonato-D-ribosyl)imidazolium-4-carboxylate + 0.209747 prot_G00468 → 5-Aminoimidazole ribonucleotide + CO2, carbon dioxide in the chloroplast. 1-(5-phospho-D-ribosyl)-5-amino-4-imidazolecarboxylate carboxy-lyase (EC 4.1.1.21), encoded by ATTul_0_2G36560. Rhea 10792, 10793; KEGG R04209; MetaNetX MNXR108735.
- 5-Aminoimidazole ribonucleotide + CO2, carbon dioxide + 0.209747 prot_G00468 → H+, proton + 5-amino-1-(5-phosphonato-D-ribosyl)imidazolium-4-carboxylate in the chloroplast. 1-(5-phospho-D-ribosyl)-5-amino-4-imidazolecarboxylate carboxy-lyase (reversible) (EC 4.1.1.21), encoded by ATTul_0_2G36560. Rhea 10792, 10793; KEGG R04209; MetaNetX MNXR108735.
- Adenosine 5-triphosphate + Aspartate + 5-amino-1-(5-phosphonato-D-ribosyl)imidazolium-4-carboxylate + 0.138602 prot_G00664 → Adenosine 5-diphosphate + Orthophosphate + 2 H+, proton + (2S)-2-[5-amino-1-(5-O-phosphonato-beta-D-ribosyl)imidazole-4-carboxamido]succinate in the chloroplast. SAICAR synthetase (EC 6.3.2.6), encoded by ATTul_0_3G30270. Rhea 22628, 22629; KEGG R04591; MetaNetX MNXR192576.
- (2S)-2-[5-amino-1-(5-O-phosphonato-beta-D-ribosyl)imidazole-4-carboxamido]succinate + 1.829 prot_G00215 → 5-amino-1-(5-phospho-D-ribosyl)imidazole-4-carboxamide + Fumarate in the chloroplast. 1-(5'-phosphoribosyl)-5-amino-4-(N-succinocarboxamide)-imidazole AMP-lyase (EC 4.3.2.2), encoded by ATTul_0_1G41480. Rhea 23920, 23921; KEGG R04559; MetaNetX MNXR189171.
- (2S)-2-[5-amino-1-(5-O-phosphonato-beta-D-ribosyl)imidazole-4-carboxamido]succinate + 1.85307 prot_G01001 → 5-amino-1-(5-phospho-D-ribosyl)imidazole-4-carboxamide + Fumarate in the chloroplast. 1-(5'-phosphoribosyl)-5-amino-4-(N-succinocarboxamide)-imidazole AMP-lyase (EC 4.3.2.2), encoded by ATTul_0_4G26320. Rhea 23920, 23921; KEGG R04559; MetaNetX MNXR189171.
- H2O, water + Inosine 5-Monophosphate + 1.74974 prot_G00549 → 5-Formamidoimidazole-4-carboxamide ribotide in the chloroplast. IMP 1,2-hydrolase (decyclizing) (EC 3.5.4.10), encoded by ATTul_0_2G34020. Rhea 18445, 18446; KEGG R01127; MetaNetX MNXR188247.
- 5-Formamidoimidazole-4-carboxamide ribotide + 1.74974 prot_G00549 → H2O, water + Inosine 5-Monophosphate in the chloroplast. IMP 1,2-hydrolase (decyclizing) (reversible) (EC 3.5.4.10), encoded by ATTul_0_2G34020. Rhea 18445, 18446; KEGG R01127; MetaNetX MNXR188247.

Genes: ATTul_0_2G36560, ATTul_0_2G34020, ATTul_0_1G41480, ATTul_0_4G26320, ATTul_0_3G30270